One subsystem of SRR9220717.asm1 (Gibbons-Lab/2021_microbiome_course_data), a genome-scale metabolic model of an organism or community that the file does not name: 6 reactions and 11 genes.
The model file names no subsystems; reactions are grouped by the subsystem or pathway that their identifiers have in BiGG, VMH, KEGG or MetaCyc, so a group may be only a fragment of its pathway.

reaction | equation | compartment | EC | gene rule | PMID
4HGLSD | L 4 Hydroxyglutamate semialdehyde + H2O + NAD+ <-> L erythro 4 Hydroxyglutamate + 2 H+ + NADH | cytosol | 1.2.1.88 | k141_142_62 | -
Dehydroglycine Hydratase | Dehydroglycine + H2O + H+ -> Glyoxylate + Ammonium | cytosol | - | none (spontaneous) | -
Glyoxalate carboligase | 2 Glyoxylate + H+ -> 2-Hydroxy-3-oxopropanoate + CO2 | cytosol | 4.1.1.47 | k141_136_24 or k141_186_5 | -
Glycolate dehydrogenase (NAD) | Glyoxylate + H+ + NADH -> Glycolate + NAD+ | cytosol | 1.1.1.26, 1.1.1.29, 1.1.1.79 | k141_142_52 or k141_195_110 or k141_41_8 or (k141_127_43 and k141_127_44) or (k141_127_43 and k141_127_44 and k141_127_45) | -
Glycolate dehydrogenase (NADP) | Glyoxylate + H+ + NADPH -> Glycolate + NADP+ | cytosol | 1.1.1.79 | k141_142_52 or k141_41_8 | -
Glycerate kinase | ATP + (R)-Glycerate -> 3-Phospho-D-glycerate + ADP + H+ | cytosol | 2.7.1.31 | k141_148_3 or k141_195_109 | -

Subsystem: Glyoxylate Metabolism